AGORA2 Bacillus cereus NC7401: Phenylalanine metabolism
Organism: Bacillus cereus NC7401
16 reactions and 34 genes.

- D-Erythrose 4-phosphate + H2O + Phosphoenolpyruvate → 2-Dehydro-3-deoxy-D-arabino-heptonate 7-phosphate + phosphate in the cytosol. 3-deoxy-D-arabino-heptulosonate 7-phosphate synthetase (EC 4.1.2.15), encoded by unknown gene and BCN_RS14290 and unknown gene.
- 2-Dehydro-3-deoxy-D-arabino-heptonate 7-phosphate → 3-Dehydroquinate + phosphate in the cytosol. 3-dehydroquinate synthase (EC 4.2.3.4), encoded by WP_000427694.1 or BCN_RS07905.
- 3-Dehydroquinate → 3-Dehydroshikimate + H2O in the cytosol. 3-dehydroquinate dehydratase, irreversible (EC 4.2.1.10), encoded by BCN_RS20755 or WP_000757087.1.
- 3-Dehydroshikimate + H+ + NADPH ⇌ NADP+ + Shikimate in the cytosol. shikimate dehydrogenase (EC 1.1.1.25), encoded by BCN_RS21430 or WP_000812086.1.
- ATP + Shikimate → ADP + H+ + Shikimate 5-phosphate in the cytosol. shikimate kinase (EC 2.7.1.71), encoded by 334406.4.4095_1.peg.
- Phosphoenolpyruvate + Shikimate 5-phosphate ⇌ 5-O-(1-Carboxyvinyl)-3-phosphoshikimate + phosphate in the cytosol. 3-phosphoshikimate 1-carboxyvinyltransferase (EC 2.5.1.19), encoded by 334406.4.2759.peg.
- 5-O-(1-Carboxyvinyl)-3-phosphoshikimate → chorismate + phosphate in the cytosol. chorismate synthase (EC 4.2.3.5), encoded by 334406.4.1458_9.peg or 334406.4.2762_9.peg.
- chorismate → Prephenate in the cytosol. chorismate mutase (EC 5.4.99.5), encoded by 334406.4.2763_10.peg.
- L-Arogenate + Oxaloacetate ⇌ L-aspartate + Prephenate in the cytosol. L-arogenate:2-oxoglutarate aminotransferase (EC 2.6.1.57), encoded by 334406.4.1460_17_20.peg or 334406.4.1460_17_20.peg or 334406.4.1490_16_21.peg or 334406.4.1490_16_21.peg or 334406.4.1854_21.peg or 334406.4.2404_21.peg or 334406.4.2429_21.peg or 334406.4.2498_21.peg or 334406.4.257_21.peg or 334406.4.2709_21.peg or 334406.4.2761_17_20.peg or 334406.4.2761_17_20.peg or 334406.4.2850_21.peg or 334406.4.3537_21.peg or 334406.4.4740_21.peg.
- H+ + Prephenate → CO2 + H2O + keto-phenylpyruvate in the cytosol. prephenate dehydratase (EC 4.2.1.51), encoded by 334406.4.4294_13.peg.
- 2-Oxoglutarate + D-Phenylalanine ⇌ D-Glutamate + keto-phenylpyruvate in the cytosol. D-Phenylalanine:2-oxoglutarate aminotransferase, encoded by WP_002028859.1 or WP_000648392.1.
- 2-Oxoglutarate + L-phenylalanine ⇌ L-glutamate + keto-phenylpyruvate in the cytosol. Phenylalanine Transaminase (EC 2.6.1.1, 2.6.1.42, 2.6.1.5, 2.6.1.57, 2.6.1.58, 2.6.1.9), encoded by 334406.4.1460_17_20.peg or 334406.4.1460_17_20.peg or 334406.4.1490_16_21.peg or 334406.4.1490_16_21.peg or 334406.4.1854_21.peg or 334406.4.2404_21.peg or 334406.4.2429_21.peg or 334406.4.2498_21.peg or 334406.4.257_21.peg or 334406.4.2709_21.peg or 334406.4.2761_17_20.peg or 334406.4.2761_17_20.peg or 334406.4.2850_21.peg or 334406.4.3537_21.peg or 334406.4.4740_21.peg.
- O2 + keto-phenylpyruvate → 2-Hydroxyphenylacetate + CO2 in the cytosol. Phenylpyruvate:Oxygen Oxidoreductase (Hydroxylating, Decarboxylating) (EC 1.13.11.27), encoded by (BCN_RS01345 or WP_000810913.1) or (WP_000810913.1 or BCN_RS01345).
- 2 L-dopa ⇌ 2 3-(4-hydroxyphenyl)pyruvate + 2 Ammonium in the cytosol. 3,4-dihydroxy-L-phenylalanine:oxygen oxidoreductase (deaminating), encoded by WP_000495259.1.
- N-methyltyraminium + S-Adenosyl-L-methionine → Hordenine + S-Adenosyl-L-homocysteine + H+ in the cytosol. HMR_6802 (EC 2.1.1.-), encoded by BCN_RS06380 or WP_000428846.1.
- L-phenylalanine ⇌ trans-Cinnamate + Ammonium in the cytosol. L-Phenylalanine ammonia-lyase, encoded by WP_000631839.1 or BCN_RS17585.